C5-Branched dibasic acid metabolism in Methanocaldococcus infernus (strain DSM 11812 / JCM 15783 / ME)
Subsystem of Path2Models BMID000000141949, a genome-scale metabolic model of Methanocaldococcus infernus (strain DSM 11812 / JCM 15783 / ME). It holds 7 reactions and 13 genes.
The model assigns no subsystems; reactions are grouped by the KEGG pathway of their KEGG reaction, so a group may be only a fragment of its pathway. Arrows are two-way because the pipeline did not curate directions.

reaction | equation | compartment | EC | gene rule | PMID
R03898 | H2O + citraconate(2-) <-> D-erythro-3-methylmalate(2-) | intracellular | 4.2.1.35 | leuC or leuD | -
(2R,3S)-3-methylmalate:NAD+ oxidoreductase | NADH(2-) + CO(2) + 2-oxobutanoate <-> D-erythro-3-methylmalate(2-) + NAD(+) | intracellular | 1.1.1.85, 1.1.1.n5 | leuB | -
(R)-2-Methylmalate hydro-lyase | H2O + citraconate(2-) <-> D-citramalate(2-) | intracellular | 4.2.1.35 | leuC or leuD or MetaCyc_GHL3_922_MONOMER | -
pyruvate:pyruvate acetaldehydetransferase (decarboxylating) | H(+) + 2 pyruvate <-> CO(2) + 2-acetyllactate | intracellular | 2.2.1.6, 4.1.3.18 | METIN_RS00550 or METIN_RS01430 or ilvN or MetaCyc_GHL3_994_MONOMER | -
Itaconate:CoA ligase (ADP-forming) | CoA + itaconate(2-) + ATP <-> itaconyl-CoA(5-) + ADP + phosphate | intracellular | 6.2.1.5 | sucD or sucC | -
(2S)-2-hydroxy-2-methylbutanedioate pyruvate-lyase (acetate-forming) | pyruvate + acetate <-> L-citramalate(2-) | intracellular | 4.1.3.22 | MetaCyc_GHL3_462_MONOMER or MetaCyc_GHL3_512_MONOMER or MetaCyc_GHL3_1387_MONOMER | -
R03897 | H2O + citraconate(2-) <-> β-methyl-D-malate | intracellular | - | MetaCyc_GHL3_922_MONOMER | -